SRR9222105.asm1 (Gibbons-Lab/2021_microbiome_course_data): Tyrosine, Tryptophan, and Phenylalanine Metabolism
Organism: an organism or community that the file does not name
22 reactions and 15 genes.
The model file names no subsystems; reactions are grouped by the subsystem or pathway that their identifiers have in BiGG, VMH, KEGG or MetaCyc, so a group may be only a fragment of its pathway.

- D-Erythrose 4-phosphate + H2O + Phosphoenolpyruvate -> 2-Dehydro-3-deoxy-D-arabino-heptonate 7-phosphate + Phosphate in the cytosol. 3-deoxy-D-arabino-heptulosonate 7-phosphate synthetase (EC 2.5.1.54), encoded by k141_30_77 or k141_49_13. Rhea 14717, 14718; KEGG R01826; MetaNetX MNXR97218.
- 2-Dehydro-3-deoxy-D-arabino-heptonate 7-phosphate -> 3-Dehydroquinate + Phosphate in the cytosol. 3-dehydroquinate synthase (EC 4.2.3.4), encoded by k141_30_78 or k141_49_15. Rhea 21968, 21969; KEGG R03083; MetaNetX MNXR97447.
- 3-Dehydroquinate -> 3-Dehydroshikimate + H2O in the cytosol. 3-dehydroquinate dehydratase, irreversible (EC 4.2.1.10), encoded by k141_15_50 or k141_30_79 or k141_49_15. Rhea 21096, 21097; KEGG R03084; MetaNetX MNXR97449.
- 3-Dehydroshikimate + H+ + NADPH <-> NADP+ + Shikimate in the cytosol. Shikimate dehydrogenase (EC 1.1.1.25, 1.1.1.282), encoded by k141_30_78 or k141_49_15. Rhea 17737, 17738; KEGG R02413; MetaNetX MNXR104378.
- ATP + Shikimate -> ADP + H+ + Shikimate 5-phosphate in the cytosol. Shikimate kinase (EC 2.7.1.71), encoded by k141_30_78 or k141_49_15. Rhea 13121, 13122; KEGG R02412; MetaNetX MNXR104379.
- Phosphoenolpyruvate + Shikimate 5-phosphate <-> 5-O-(1-Carboxyvinyl)-3-phosphoshikimate + Phosphate in the cytosol. 3-phosphoshikimate 1-carboxyvinyltransferase (EC 2.5.1.19), encoded by k141_49_11 or k141_49_12 or k141_49_15. Rhea 21256, 21257; KEGG R03460; MetaNetX MNXR103226.
- 5-O-(1-Carboxyvinyl)-3-phosphoshikimate -> Chorismate + Phosphate in the cytosol. Chorismate synthase (EC 4.2.3.5), encoded by k141_49_14. Rhea 21020, 21021; KEGG R01714; MetaNetX MNXR96709.
- Chorismate -> Prephenate in the cytosol. Chorismate mutase (EC 5.4.99.5), encoded by k141_30_77 or k141_49_16. Rhea 13897, 13898; KEGG R01715; MetaNetX MNXR96708.
- NAD+ + Prephenate -> 3-(4-Hydroxyphenyl)pyruvate + CO2 + NADH in the cytosol. Prephenate dehydrogenase (EC 1.3.1.12), encoded by k141_49_11 or k141_49_12. Rhea 13869, 13870; KEGG R01728; MetaNetX MNXR103121.
- 2-Oxoglutarate + L-Tyrosine <-> 3-(4-Hydroxyphenyl)pyruvate + L-Glutamate in the cytosol. Tyrosine transaminase (EC 2.6.1.1, 2.6.1.5, 2.6.1.57, 2.6.1.9), encoded by k141_37_102 or k141_37_104 or k141_49_106 or k141_61_151 or k141_61_80. Rhea 15093, 15094; KEGG R00734; MetaNetX MNXR105000.
- 3-(4-Hydroxyphenyl)pyruvate + L-Glutamate -> 2-Oxoglutarate + L-Tyrosine in the cytosol. Tyrosine transaminase  irreversible (EC 2.6.1.1, 2.6.1.5, 2.6.1.57, 2.6.1.9), encoded by k141_49_106. Rhea 15093, 15094; KEGG R00734; MetaNetX MNXR105000.
- 2-Oxoglutarate + L-Phenylalanine <-> L-Glutamate + Phenylpyruvate in the cytosol. Phenylalanine transaminase (EC 2.6.1.1, 2.6.1.5, 2.6.1.57, 2.6.1.9), encoded by k141_37_102 or k141_37_104 or k141_49_106 or k141_61_151 or k141_61_80. Rhea 25152, 25153; KEGG R00694; MetaNetX MNXR126234.
- NADP+ + Prephenate -> 3-(4-Hydroxyphenyl)pyruvate + CO2 + NADPH in the cytosol. Prephenate dehydrogenase  NADP (EC 1.3.1.13), encoded by k141_49_11. Rhea 21640, 21641; KEGG R01730; MetaNetX MNXR103122.
- H+ + Prephenate -> CO2 + H2O + Phenylpyruvate in the cytosol. Prephenate dehydratase (EC 4.2.1.51, 4.2.1.91), encoded by k141_49_16. Rhea 21648, 21649; KEGG R01373; MetaNetX MNXR126086.
- Chorismate + L-Glutamine -> Anthranilate + L-Glutamate + H+ + Pyruvate in the cytosol. Anthranilate synthase (EC 4.1.3.27), no gene assigned. Rhea 21732, 21733; KEGG R00986; MetaNetX MNXR95843.
- Anthranilate + 5-Phospho-alpha-D-ribose 1-diphosphate -> Diphosphate + N-(5-Phospho-D-ribosyl)anthranilate in the cytosol. Anthranilate phosphoribosyltransferase (EC 2.4.2.18), no gene assigned. Rhea 11768, 11769; KEGG R01073; MetaNetX MNXR95842.
- N-(5-Phospho-D-ribosyl)anthranilate -> 1-(2-Carboxyphenylamino)-1-deoxy-D-ribulose 5-phosphate in the cytosol. Phosphoribosylanthranilate isomerase (irreversible) (EC 5.3.1.24), no gene assigned. Rhea 21540, 21541; KEGG R03509; MetaNetX MNXR103156.
- 1-(2-Carboxyphenylamino)-1-deoxy-D-ribulose 5-phosphate + H+ -> C'-(3-Indolyl)-glycerol 3-phosphate + CO2 + H2O in the cytosol. Indole-3-glycerol-phosphate synthase (EC 4.1.1.48), no gene assigned. Rhea 23476, 23477; KEGG R03508; MetaNetX MNXR100814.
- C'-(3-Indolyl)-glycerol 3-phosphate + L-Serine -> Glyceraldehyde 3-phosphate + H2O + L-Tryptophan in the cytosol. Tryptophan synthase (indoleglycerol phosphate) (EC 4.2.1.20), no gene assigned. Rhea 10532, 10533; KEGG R02722; MetaNetX MNXR104343.
- H+ + Indolepyruvate <-> CO2 + Indole 3 acetaldehyde in the cytosol. Indole 3 pyruvate decarboxylase (EC 4.1.1.43, 4.1.1.74), no gene assigned. Rhea 18017, 18018; KEGG R01974; MetaNetX MNXR100837.
- NAD+ + Quinate -> 3-Dehydroquinate + H+ + NADH in the cytosol. Quinate dehydrogenase (EC 1.1.1.24, 1.1.1.282), encoded by k141_30_78. Rhea 22364, 22365; KEGG R01872; MetaNetX MNXR103398.
- NADP+ + Quinate -> 3-Dehydroquinate + H+ + NADPH in the cytosol. Quinate dehydrogenase (NADP), encoded by k141_30_78.

Genes: k141_30_77, k141_49_16, k141_49_14, k141_49_13, k141_30_78, k141_49_15, k141_15_50, k141_30_79, k141_37_102, k141_37_104, k141_49_106, k141_61_151, k141_61_80, k141_49_11, k141_49_12